Pathway: Biosynthesis of secondary metabolites - Cephus cinctus (wheat stem sawfly) (part 2 of 2)
KEGG pathway ccin01110
Organism: Cephus cinctus (wheat stem sawfly) (Eukaryotes > Animals > Insects > Hymenoptera)
Projected from a reference pathway through KEGG orthologs, so not all of it need apply to this organism.

Further reactions:
* Phosphatidate <=> 1-Acyl-sn-glycerol 3-phosphate. Phosphatidate + CoA <=> 1-Acyl-sn-glycerol 3-phosphate + Acyl-CoA (R02241, EC 2.3.1.51). Catalysed by lysophosphatidate acyltransferase: Agpat1 (107268577); lysocardiolipin and lysophospholipid acyltransferase: 107263743; lysophosphatidic acid acyltransferase / lysophosphatidylinositol acyltransferase: 107272370.
* 1,2-Diacyl-sn-glycerol <=> Phosphatidate. ATP + 1,2-Diacyl-sn-glycerol <=> ADP + Phosphatidate (R02240, EC 2.7.1.107). Catalysed by diacylglycerol kinase (ATP): 107265237, Dgkepsilon (107267808), 107269541, Dgk (107273553), rdgA (107273708).
* Links Triacylglycerol and 1,2-Diacyl-sn-glycerol. Triacylglycerol + CoA <=> 1,2-Diacyl-sn-glycerol + Acyl-CoA (R02251, EC 2.3.1.20). Catalysed by diacylglycerol O-acyltransferase 1: mdy (107262759).
* Phosphatidylcholine <=> (9Z,12Z,15Z)-Octadecatrienoic acid. Phosphatidylcholine + H2O <=> 1-Acyl-sn-glycero-3-phosphocholine + (9Z,12Z,15Z)-Octadecatrienoic acid (R07859, EC 3.1.1.4). Catalysed by secretory phospholipase A2: GXIVsPLA2 (107263376), 107266792, GIIIspla2 (107271128), 107272955; calcium-independent phospholipase A2: iPLA2-VIA (107264649).
* Phosphatidylethanolamine <=> 1,2-Diacyl-sn-glycerol. Phosphatidylethanolamine + H2O <=> 1,2-Diacyl-sn-glycerol + Ethanolamine phosphate (R02052, EC 3.1.4.62). Catalysed by sphingomyelin synthase / ceramide phosphoethanolamine synthase / phosphatidylethanolamine phospholipase C: 107269033; ceramide phosphoethanolamine synthase / phosphatidylethanolamine phospholipase C: SMSr (107263494).
* Phosphatidylethanolamine <=> 1,2-Diacyl-sn-glycerol. CDP-ethanolamine + 1,2-Diacyl-sn-glycerol <=> CMP + Phosphatidylethanolamine (R02057, EC 2.7.8.1). Catalysed by ethanolaminephosphotransferase: 107271096; choline/ethanolamine phosphotransferase: bbc (107269003).
* ADP <=> ATP. ATP + NDP <=> ADP + Nucleoside triphosphate (R00331, EC 2.7.4.6). Catalysed by nucleoside-diphosphate kinase: 107267101, awd (107269953), nmdyn-D7 (107270876); adenylate/nucleoside-diphosphate kinase: 107265510.
* L-Ornithine <=> L-Glutamate 5-semialdehyde. L-Ornithine + 2-Oxoglutarate <=> L-Glutamate 5-semialdehyde + L-Glutamate (R00667, EC 2.6.1.13). Catalysed by ornithine--oxo-acid transaminase: 107266309, Oat (112494148).
* L-Glutamate 5-semialdehyde <=> L-Glutamyl 5-phosphate. L-Glutamate 5-semialdehyde + Orthophosphate + NADP+ <=> L-Glutamyl 5-phosphate + NADPH + H+ (R03313, EC 1.2.1.41). Catalysed by delta-1-pyrroline-5-carboxylate synthetase: P5CS.
* L-Ornithine <=> Putrescine. L-Ornithine <=> Putrescine + CO2 (R00670, EC 4.1.1.17). Catalysed by ornithine decarboxylase: 107263653, 107263814.
* S-Adenosylmethioninamine + Putrescine <=> Spermidine. S-Adenosylmethioninamine + Putrescine <=> 5'-Methylthioadenosine + Spermidine (R01920, EC 2.5.1.16). Catalysed by spermidine synthase: SpdS (107268939).
* sn-Glycerol 3-phosphate <=> Glycerone phosphate. sn-Glycerol 3-phosphate + NAD+ <=> Glycerone phosphate + NADH + H+ (R00842, EC 1.1.1.8). Catalysed by glycerol-3-phosphate dehydrogenase (NAD+): Gpdh1 (107262723).
* sn-Glycerol 3-phosphate <=> Glycerone phosphate. sn-Glycerol 3-phosphate + FAD <=> Glycerone phosphate + FADH2 (R00848, EC 1.1.5.3). Catalysed by glycerol-3-phosphate dehydrogenase: Gpo1 (107266153).
* sn-Glycerol 3-phosphate <=> 1-Acyl-sn-glycerol 3-phosphate. sn-Glycerol 3-phosphate + Acyl-CoA <=> 1-Acyl-sn-glycerol 3-phosphate + CoA (R00851, EC 2.3.1.15). Catalysed by glycerol-3-phosphate O-acyltransferase 1/2: mino (107263049); glycerol-3-phosphate O-acyltransferase 3/4: Gpat4 (107271431).
* D-Ribulose 5-phosphate <=> D-Xylulose 5-phosphate (R01529, EC 5.1.3.1). Catalysed by ribulose-phosphate 3-epimerase: Rpe (107264537).
* 4-Hydroxy-3-polyprenylbenzoate <=> 3,4-Dihydroxy-5-polyprenylbenzoate. 4-Hydroxy-3-polyprenylbenzoate + 2 Reduced [2Fe-2S] ferredoxin + Oxygen + 2 H+ <=> 3,4-Dihydroxy-5-polyprenylbenzoate + 2 Oxidized [2Fe-2S] ferredoxin + H2O (R08770, EC 1.14.15.45). Catalysed by 4-hydroxy-3-polyprenylbenzoate 5-hydroxylase / 2-methoxy-6-polyprenylphenol 4-hydroxylase: Coq6 (112494071).
* 3,4-Dihydroxy-5-polyprenylbenzoate <=> 3-Methoxy-4-hydroxy-5-polyprenylbenzoate. 3,4-Dihydroxy-5-polyprenylbenzoate + S-Adenosyl-L-methionine <=> 3-Methoxy-4-hydroxy-5-polyprenylbenzoate + S-Adenosyl-L-homocysteine (R08771, EC 2.1.1.114). Catalysed by polyprenyldihydroxybenzoate methyltransferase / 3-demethylubiquinol 3-O-methyltransferase: Coq3 (107268888).
* 2-Polyprenyl-6-methoxyphenol <=> 2-Polyprenyl-6-methoxy-1,4-benzoquinone. 2-Polyprenyl-6-methoxyphenol + Oxygen <=> 2-Polyprenyl-6-methoxy-1,4-benzoquinone + H2O (R08773, EC 1.14.13.-). Catalysed by 4-hydroxy-3-polyprenylbenzoate 5-hydroxylase / 2-methoxy-6-polyprenylphenol 4-hydroxylase: Coq6.
* 2-Polyprenyl-6-methoxy-1,4-benzoquinone <=> 2-Polyprenyl-3-methyl-6-methoxy-1,4-benzoquinone. 2-Polyprenyl-6-methoxy-1,4-benzoquinone + S-Adenosyl-L-methionine <=> 2-Polyprenyl-3-methyl-6-methoxy-1,4-benzoquinone + S-Adenosyl-L-homocysteine (R08774). Catalysed by 2-methoxy-6-polyprenyl-1,4-benzoquinol methylase: Coq5.
* 2-Polyprenyl-3-methyl-6-methoxy-1,4-benzoquinone <=> 2-Polyprenyl-3-methyl-5-hydroxy-6-methoxy-1,4-benzoquinone. 2-Polyprenyl-3-methyl-6-methoxy-1,4-benzoquinone + Reduced acceptor + Oxygen <=> 2-Polyprenyl-3-methyl-5-hydroxy-6-methoxy-1,4-benzoquinone + Acceptor + H2O (R08775, EC 1.14.13.-). Catalysed by 3-demethoxyubiquinol 3-hydroxylase: Coq7.
* 2-Polyprenyl-3-methyl-5-hydroxy-6-methoxy-1,4-benzoquinone <=> Ubiquinone. 2-Polyprenyl-3-methyl-5-hydroxy-6-methoxy-1,4-benzoquinone + S-Adenosyl-L-methionine <=> Ubiquinone + S-Adenosyl-L-homocysteine (R08781, EC 2.1.1.64). Catalysed by polyprenyldihydroxybenzoate methyltransferase / 3-demethylubiquinol 3-O-methyltransferase: Coq3.
* 2-Polyprenyl-3-methyl-6-methoxy-1,4-benzoquinone <=> 2-Polyprenyl-3-methyl-5-hydroxy-6-methoxy-1,4-benzoquinone. 2-Polyprenyl-3-methyl-6-methoxy-1,4-benzoquinone + NADH + Oxygen <=> 2-Polyprenyl-3-methyl-5-hydroxy-6-methoxy-1,4-benzoquinone + NAD+ + H2O (R13408, EC 1.14.13.253). Catalysed by 3-demethoxyubiquinone 3-hydroxylase (NADH): Coq7.
* D-Fructose 6-phosphate <=> D-Fructose 1,6-bisphosphate. ATP + D-Fructose 6-phosphate <=> ADP + D-Fructose 1,6-bisphosphate (R00756, EC 2.7.1.11). Catalysed by 6-phosphofructokinase 1: Pfk (107263982).
* D-Fructose 1,6-bisphosphate <=> Glycerone phosphate + D-Glyceraldehyde 3-phosphate (R01068, EC 4.1.2.13). Catalysed by fructose-bisphosphate aldolase, class I: Ald1 (107266804), 107266808.
* D-Glyceraldehyde 3-phosphate <=> Glycerone phosphate (R01015, EC 5.3.1.1). Catalysed by triosephosphate isomerase (TIM): Tpi (107270601).
* D-Glyceraldehyde 3-phosphate <=> 3-Phospho-D-glyceroyl phosphate. D-Glyceraldehyde 3-phosphate + Orthophosphate + NAD+ <=> 3-Phospho-D-glyceroyl phosphate + NADH + H+ (R01061, EC 1.2.1.12). Catalysed by glyceraldehyde 3-phosphate dehydrogenase (phosphorylating): 107274491, 107274492.
* D-Glyceraldehyde 3-phosphate + D-Fructose 6-phosphate <=> D-Erythrose 4-phosphate + D-Xylulose 5-phosphate. D-Fructose 6-phosphate + D-Glyceraldehyde 3-phosphate <=> D-Erythrose 4-phosphate + D-Xylulose 5-phosphate (R01067, EC 2.2.1.1). Catalysed by transketolase: 107269826.
* D-Glyceraldehyde 3-phosphate + Sedoheptulose 7-phosphate <=> D-Xylulose 5-phosphate + D-Ribose 5-phosphate. Sedoheptulose 7-phosphate + D-Glyceraldehyde 3-phosphate <=> D-Ribose 5-phosphate + D-Xylulose 5-phosphate (R01641, EC 2.2.1.1). Catalysed by transketolase: 107269826.
* D-Ribose 5-phosphate <=> 5-Phospho-alpha-D-ribose 1-diphosphate. ATP + D-Ribose 5-phosphate <=> AMP + 5-Phospho-alpha-D-ribose 1-diphosphate (R01049, EC 2.7.6.1). Catalysed by ribose-phosphate pyrophosphokinase: Prps (107269214).
* D-Ribose 5-phosphate <=> D-Ribulose 5-phosphate (R01056, EC 5.3.1.6). Catalysed by ribose 5-phosphate isomerase A: Rpi (107271463).
* D-Glyceraldehyde 3-phosphate + Sedoheptulose 7-phosphate <=> D-Erythrose 4-phosphate + D-Fructose 6-phosphate. Sedoheptulose 7-phosphate + D-Glyceraldehyde 3-phosphate <=> D-Erythrose 4-phosphate + D-Fructose 6-phosphate (R08575, EC 2.2.1.2). Catalysed by transaldolase: Taldo (107274473).
* D-Fructose 6-phosphate <=> D-Fructose 1,6-bisphosphate. D-Fructose 1,6-bisphosphate + H2O <=> D-Fructose 6-phosphate + Orthophosphate (R00762, EC 3.1.3.11). Catalysed by fructose-1,6-bisphosphatase I: fbp (107264907).
* L-2-Aminoadipate <=> 2-Oxoadipate. L-2-Aminoadipate + 2-Oxoglutarate <=> 2-Oxoadipate + L-Glutamate (R01939, EC 2.6.1.39). Catalysed by kynurenine/2-aminoadipate aminotransferase: 107273165, 107275177.
* 2-Oxoadipate <=> Glutaryl-CoA. 2-Oxoadipate + CoA + NAD+ <=> Glutaryl-CoA + CO2 + NADH + H+ (R01933, EC 1.2.1.-). Catalysed by dihydrolipoyl dehydrogenase: 107273817; 2-oxoglutarate dehydrogenase E2 component (dihydrolipoamide succinyltransferase): 107262794; 2-oxoadipate dehydrogenase E1 component: 107274100.
* Glutaryl-CoA <=> Crotonoyl-CoA. Glutaryl-CoA + Electron-transferring flavoprotein <=> Crotonoyl-CoA + Reduced electron-transferring flavoprotein + CO2 (R02488, EC 1.3.8.6). Catalysed by glutaryl-CoA dehydrogenase: 107269550.
* L-2-Aminoadipate 6-semialdehyde <=> N6-(L-1,3-Dicarboxypropyl)-L-lysine. N6-(L-1,3-Dicarboxypropyl)-L-lysine + NAD+ + H2O <=> L-Glutamate + L-2-Aminoadipate 6-semialdehyde + NADH + H+ (R02313, EC 1.5.1.9). Catalysed by alpha-aminoadipic semialdehyde synthase: LKRSDH (107270374).
* N6-(L-1,3-Dicarboxypropyl)-L-lysine <=> L-Lysine. N6-(L-1,3-Dicarboxypropyl)-L-lysine + NADP+ + H2O <=> L-Lysine + 2-Oxoglutarate + NADPH + H+ (R00716, EC 1.5.1.8). Catalysed by alpha-aminoadipic semialdehyde synthase: LKRSDH.
* L-2-Aminoadipate <=> L-2-Aminoadipate 6-semialdehyde. L-2-Aminoadipate 6-semialdehyde + NAD+ + H2O <=> L-2-Aminoadipate + NADH + H+ (R03102, EC 1.2.1.31). Catalysed by aldehyde dehydrogenase family 7 member A1: Aldh7A1.
* L-2-Aminoadipate <=> L-2-Aminoadipate 6-semialdehyde. L-2-Aminoadipate 6-semialdehyde + NADP+ + H2O <=> L-2-Aminoadipate + NADPH + H+ (R03103, EC 1.2.1.31). Catalysed by aldehyde dehydrogenase family 7 member A1: Aldh7A1.
* Cephalosporin C <=> (7R)-7-(5-Carboxy-5-oxopentanoyl)aminocephalosporinate. Cephalosporin C + H2O + Oxygen <=> (7R)-7-(5-Carboxy-5-oxopentanoyl)aminocephalosporinate + Ammonia + Hydrogen peroxide (R07400, EC 1.4.3.3). Catalysed by D-amino-acid oxidase: Daao2 (107271773).
* S-Adenosyl-L-methionine <=> S-Adenosylmethioninamine. S-Adenosyl-L-methionine + H+ <=> S-Adenosylmethioninamine + CO2 (R00178, EC 4.1.1.50). Catalysed by S-adenosylmethionine decarboxylase: SamDC (107271936).
* L-Arginine <=> Urea + L-Ornithine. L-Arginine + H2O <=> L-Ornithine + Urea (R00551, EC 3.5.3.1). Catalysed by arginase: arg (107264285).
* L-Arginine <=> L-Citrulline. 2 L-Arginine + 4 Oxygen + 3 NADPH + 3 H+ <=> 2 Nitric oxide + 2 L-Citrulline + 3 NADP+ + 4 H2O (R00557, EC 1.14.13.39). Catalysed by nitric-oxide synthase, brain: Nos (107269169).
* Isocitrate <=> 2-Oxoglutarate. Isocitrate + NAD+ <=> 2-Oxoglutarate + CO2 + NADH + H+ (R00709, EC 1.1.1.41). Catalysed by isocitrate dehydrogenase (NAD+): Idh3a (107265711), Idh3b (107268668), Idh3g (107270059).
* Isocitrate <=> Oxalosuccinate. Isocitrate + NADP+ <=> Oxalosuccinate + NADPH + H+ (R01899, EC 1.1.1.42). Catalysed by isocitrate dehydrogenase: Idh (107273539).
* Oxalosuccinate <=> 2-Oxoglutarate. Oxalosuccinate <=> 2-Oxoglutarate + CO2 (R00268, EC 1.1.1.42). Catalysed by isocitrate dehydrogenase: Idh.
* (S)-Malate <=> Fumarate. (S)-Malate <=> Fumarate + H2O (R01082, EC 4.2.1.2). Catalysed by fumarate hydratase, class II: 107264283.
* D-Glucose 1-phosphate <=> alpha-D-Glucose 6-phosphate (R00959, EC 5.4.2.2). Catalysed by phosphoglucomutase: Pgm1 (107268941); phosphoglucomutase / phosphopentomutase: Pgm2a (107263717).
* alpha-D-Glucose 6-phosphate <=> beta-D-Glucose 6-phosphate (R02739, EC 5.1.3.15, 5.3.1.9). Catalysed by glucose-6-phosphate 1-epimerase: 107267339; glucose-6-phosphate isomerase: Pgi (107270682).
* beta-D-Glucose 6-phosphate <=> D-Glucono-1,5-lactone 6-phosphate. beta-D-Glucose 6-phosphate + NADP+ <=> D-Glucono-1,5-lactone 6-phosphate + NADPH + H+ (R02736, EC 1.1.1.363, 1.1.1.49). Catalysed by glucose-6-phosphate 1-dehydrogenase: Zw (107267367).
* D-Glucono-1,5-lactone 6-phosphate <=> 6-Phospho-D-gluconate. D-Glucono-1,5-lactone 6-phosphate + H2O <=> 6-Phospho-D-gluconate (R02035, EC 3.1.1.31). Catalysed by 6-phosphogluconolactonase: Pgls (107263390).
* 6-Phospho-D-gluconate <=> D-Ribulose 5-phosphate. 6-Phospho-D-gluconate + NADP+ <=> D-Ribulose 5-phosphate + CO2 + NADPH + H+ (R01528, EC 1.1.1.44). Catalysed by 6-phosphogluconate dehydrogenase: Pgd (107270069).
* 6-Phospho-D-gluconate <=> D-Ribulose 5-phosphate. 6-Phospho-D-gluconate + NAD+ <=> D-Ribulose 5-phosphate + CO2 + NADH + H+ (R10221, EC 1.1.1.343). Catalysed by 6-phosphogluconate dehydrogenase: Pgd.
* beta-D-Glucose 6-phosphate <=> D-Glucono-1,5-lactone 6-phosphate. beta-D-Glucose 6-phosphate + NAD+ <=> D-Glucono-1,5-lactone 6-phosphate + NADH + H+ (R10907, EC 1.1.1.363). Catalysed by glucose-6-phosphate 1-dehydrogenase: Zw.
* alpha-D-Glucose 6-phosphate <=> beta-D-Fructose 6-phosphate (R02740, EC 5.3.1.9). Catalysed by glucose-6-phosphate isomerase: Pgi.
* alpha-D-Glucose 6-phosphate <=> D-Fructose 6-phosphate (R13199, EC 5.3.1.9). Catalysed by glucose-6-phosphate isomerase: Pgi.
* D-Glucose 1-phosphate <=> D-Glucose 6-phosphate (R08639, EC 5.4.2.2). Catalysed by phosphoglucomutase: Pgm1.
* D-Glucose 6-phosphate <=> D-Glucose. ATP + D-Glucose <=> ADP + D-Glucose 6-phosphate (R00299, EC 2.7.1.1). Catalysed by hexokinase: Hex-A (107263084), 107265122.
* D-Glucose <=> D-Glucono-1,5-lactone. D-Glucose + Quinone <=> D-Glucono-1,5-lactone + Hydroquinone (R00305, EC 1.1.5.9). Catalysed by glucose 1-dehydrogenase (FAD, quinone): 107262975, 107262976, 107266694, 107268620, 107268622, 107270075.
* D-Glucono-1,5-lactone <=> D-Gluconic acid. D-Glucono-1,5-lactone + H2O <=> D-Gluconic acid (R01519, EC 3.1.1.17). Catalysed by gluconolactonase: 107270557.
* D-Glucose 6-phosphate <=> D-Glucose. D-Glucose 6-phosphate + H2O <=> D-Glucose + Orthophosphate (R00303, EC 3.1.3.9). Catalysed by glucose-6-phosphatase: 107271575.
* D-Glucose 6-phosphate <=> D-Fructose 6-phosphate (R00771, EC 5.3.1.9). Catalysed by glucose-6-phosphate isomerase: Pgi.
* D-Glucose 6-phosphate <=> 1D-myo-Inositol 3-phosphate (R07324, EC 5.5.1.4). Catalysed by myo-inositol-1-phosphate synthase: Inos (107271887).
* 1D-myo-Inositol 3-phosphate <=> myo-Inositol. 1D-myo-Inositol 3-phosphate + H2O <=> myo-Inositol + Orthophosphate (R01187, EC 3.1.3.25). Catalysed by myo-inositol-1(or 4)-monophosphatase: 107271829, 107271831, 107271832, 107271833, 107273409.
* Starch <=> D-Glucose 1-phosphate. Starch + Orthophosphate <=> Amylose + D-Glucose 1-phosphate (R02111, EC 2.4.1.1). Catalysed by glycogen phosphorylase: Glyp (107270326); glycogen debranching enzyme: 107270664.
* alpha,alpha-Trehalose <=> D-Glucose. alpha,alpha-Trehalose + H2O <=> 2 D-Glucose (R00010, EC 3.2.1.28). Catalysed by alpha,alpha-trehalase: 107265667, 107267329.
* Succinate <=> Succinyl-CoA. GTP + Succinate + CoA <=> GDP + Orthophosphate + Succinyl-CoA (R00432, EC 6.2.1.4). Catalysed by succinyl-CoA synthetase alpha subunit: Scsalpha1 (107265065); succinyl-CoA synthetase beta subunit: ScsbetaG (107269903), ScsbetaA (107274790).
* Succinate <=> Succinyl-CoA. ITP + Succinate + CoA <=> IDP + Orthophosphate + Succinyl-CoA (R00727, EC 6.2.1.4). Catalysed by succinyl-CoA synthetase alpha subunit: Scsalpha1; succinyl-CoA synthetase beta subunit: ScsbetaG, ScsbetaA.
* Succinate <=> Fumarate. Quinone + Succinate <=> Hydroquinone + Fumarate (R02164, EC 1.3.5.1). Catalysed by succinate dehydrogenase (ubiquinone) flavoprotein subunit: 107267083, SdhA (107267091); succinate dehydrogenase (ubiquinone) iron-sulfur subunit: 107268770, SdhB (107269196); succinate dehydrogenase (ubiquinone) cytochrome b560 subunit: SdhC (107274939); succinate dehydrogenase (ubiquinone) membrane anchor subunit: SdhD (107274833).
* L-Threonine <=> Glycine. L-Threonine <=> Glycine + Acetaldehyde (R00751, EC 4.1.2.48). Catalysed by threonine aldolase: 107265592.
* L-Threonine <=> 2-Oxobutanoate. L-Threonine <=> 2-Oxobutanoate + Ammonia (R00996, EC 4.3.1.19). Catalysed by threonine dehydratase: Srr.
* Fe-coproporphyrin III <=> Coproporphyrin III. Fe-coproporphyrin III + 2 H+ <=> Coproporphyrin III + Fe2+ (R11329, EC 4.99.1.9). Catalysed by protoporphyrin/coproporphyrin ferrochelatase: FeCH.
* Aminofructose 6-phosphate <=> Iminoerythrose 4-phosphate. Aminofructose 6-phosphate + D-Ribose 5-phosphate <=> Iminoerythrose 4-phosphate + Sedoheptulose 7-phosphate (R06590, EC 2.2.1.1). Catalysed by transketolase: 107269826.
* AMP <=> ADP. ATP + AMP <=> 2 ADP (R00127, EC 2.7.4.3). Catalysed by adenylate kinase: Ak2 (107268309), Ak1 (107270400), 107272203, 107274210; adenylate kinase: Ak6 (107267392); adenylate/nucleoside-diphosphate kinase: 107265510.
* AMP <=> IMP. AMP + H2O <=> IMP + Ammonia (R00181, EC 3.5.4.6). Catalysed by AMP deaminase: AMPdeam (107274737).
* IMP <=> 1-(5'-Phosphoribosyl)-5-formamido-4-imidazolecarboxamide. IMP + H2O <=> 1-(5'-Phosphoribosyl)-5-formamido-4-imidazolecarboxamide (R01127, EC 3.5.4.10). Catalysed by phosphoribosylaminoimidazolecarboxamide formyltransferase / IMP cyclohydrolase: 107272868.
* IMP <=> Xanthosine 5'-phosphate. IMP + NAD+ + H2O <=> Xanthosine 5'-phosphate + NADH + H+ (R01130, EC 1.1.1.205). Catalysed by IMP dehydrogenase: ras (107268997).
* Xanthosine 5'-phosphate <=> Xanthosine. Xanthosine 5'-phosphate + H2O <=> Xanthosine + Orthophosphate (R02719, EC 3.1.3.5). Catalysed by 5'-nucleotidase: Nt5b (107265940); 5'-nucleotidase: 107267934, 107267942.
* Xanthosine <=> Xanthine. Xanthosine + Orthophosphate <=> Xanthine + alpha-D-Ribose 1-phosphate (R02297, EC 2.4.2.1). Catalysed by purine-nucleoside phosphorylase: 107264205.
* AMP <=> ADP. Nucleoside triphosphate + AMP <=> NDP + ADP (R00333, EC 2.7.4.10). Catalysed by nucleoside-triphosphate--adenylate kinase: Ak3 (107273392).
* L-Asparagine <=> L-Aspartate. L-Asparagine + H2O <=> L-Aspartate + Ammonia (R00485, EC 3.5.1.1). Catalysed by L-asparaginase / beta-aspartyl-peptidase: 107268692, 107269496.
* Sulfate <=> Adenylyl sulfate. ATP + Sulfate <=> Diphosphate + Adenylyl sulfate (R00529, EC 2.7.7.4). Catalysed by 3'-phosphoadenosine 5'-phosphosulfate synthase: 107271885, 107272860.
* L-Asparagine <=> L-Aspartate. ATP + L-Aspartate + L-Glutamine + H2O <=> AMP + Diphosphate + L-Asparagine + L-Glutamate (R00578, EC 6.3.5.4). Catalysed by asparagine synthase (glutamine-hydrolysing): AsnS (107263644).
* N-Acetylornithine <=> L-Ornithine. N-Acetylornithine + H2O <=> Acetate + L-Ornithine (R00669, EC 3.5.1.14). Catalysed by aminoacylase: 107270550.
* (S)-Lactate <=> Pyruvate. (S)-Lactate + NAD+ <=> Pyruvate + NADH + H+ (R00703, EC 1.1.1.27). Catalysed by L-lactate dehydrogenase: 107269208, 107269215, 107269216, 107269286.
* Ethanol <=> Acetaldehyde. Ethanol + NADP+ <=> Acetaldehyde + NADPH + H+ (R00746, EC 1.1.1.2). Catalysed by alcohol dehydrogenase (NADP+): 107262960, 107262961, 107263536.
* Ethanol <=> Acetaldehyde. Ethanol + NAD+ <=> Acetaldehyde + NADH + H+ (R00754, EC 1.1.1.1). Catalysed by S-(hydroxymethyl)glutathione dehydrogenase / alcohol dehydrogenase: Fdh (107265063).
* 5-Phosphoribosylamine <=> 5-Phospho-alpha-D-ribose 1-diphosphate. 5-Phosphoribosylamine + Diphosphate + L-Glutamate <=> L-Glutamine + 5-Phospho-alpha-D-ribose 1-diphosphate + H2O (R01072, EC 2.4.2.14). Catalysed by amidophosphoribosyltransferase: 107270850.
* L-Leucine <=> 4-Methyl-2-oxopentanoate. L-Leucine + 2-Oxoglutarate <=> 4-Methyl-2-oxopentanoate + L-Glutamate (R01090, EC 2.6.1.42). Catalysed by branched-chain amino acid aminotransferase: Bcat.
* Butanoyl-CoA <=> Crotonoyl-CoA. Butanoyl-CoA + FAD <=> FADH2 + Crotonoyl-CoA (R01175, EC 1.3.3.6, 1.3.8.1, 1.3.8.7). Catalysed by acyl-CoA oxidase: ACOX1, Acox3, 107271554; butyryl-CoA dehydrogenase: Arc42 (107266651); acyl-CoA dehydrogenase: Mcad (107269188); short-chain 2-methylacyl-CoA dehydrogenase: 107266330.
* alpha-D-Glucose <=> beta-D-Glucose (R01602, EC 5.1.3.3). Catalysed by aldose 1-epimerase: 107263580, 107263872, 107274175.
* beta-D-Glucose <=> beta-D-Glucose 6-phosphate. ATP + beta-D-Glucose <=> ADP + beta-D-Glucose 6-phosphate (R01600, EC 2.7.1.1). Catalysed by hexokinase: Hex-A, 107265122.
* beta-D-Glucose <=> beta-D-Glucose 6-phosphate. beta-D-Glucose + ADP <=> beta-D-Glucose 6-phosphate + AMP (R09086, EC 2.7.1.147). Catalysed by ADP-dependent glucokinase: 107264328.
* alpha-D-Glucose <=> alpha-D-Glucose 6-phosphate. ATP + alpha-D-Glucose <=> ADP + alpha-D-Glucose 6-phosphate (R01786, EC 2.7.1.1). Catalysed by hexokinase: Hex-A, 107265122.
* 2-Hexaprenyl-3-methyl-5-hydroxy-6-methoxy-1,4-benzoquinone <=> Ubiquinone-6. 2-Hexaprenyl-3-methyl-5-hydroxy-6-methoxy-1,4-benzoquinone + S-Adenosyl-L-methionine <=> Ubiquinone-6 + S-Adenosyl-L-homocysteine (R02175, EC 2.1.1.64). Catalysed by polyprenyldihydroxybenzoate methyltransferase / 3-demethylubiquinol 3-O-methyltransferase: Coq3.
* Bilirubin <=> Bilirubin beta-diglucuronide. 2 UDP-glucuronate + Bilirubin <=> 2 UDP + Bilirubin beta-diglucuronide (R02389, EC 2.4.1.17). Catalysed by glucuronosyltransferase: 107262708, 107269078, 107269670, 107269986, 107270162, 107270484, 107272471, 107272472, 107272473, 107274305, 107274309, 107274369.
* Bilirubin beta-diglucuronide <=> D-Urobilinogen. Bilirubin beta-diglucuronide + 2 H2O + 3 Reduced acceptor <=> D-Urobilinogen + 2 D-Glucuronate + 3 Acceptor (R04979, EC 3.2.1.31). Catalysed by beta-glucuronidase: 107268791.
* Bilirubin <=> Biliverdin. Bilirubin + NAD+ <=> Biliverdin + NADH + H+ (R02391, EC 1.3.1.24). Catalysed by biliverdin reductase / flavin reductase: 107270862.
* Bilirubin <=> Biliverdin. Bilirubin + NADP+ <=> Biliverdin + NADPH + H+ (R02393, EC 1.3.1.24). Catalysed by biliverdin reductase / flavin reductase: 107270862.
* Long-chain acyl-CoA <=> Long-chain alcohol. Long-chain acyl-CoA + 2 NADPH + 2 H+ <=> Long-chain alcohol + 2 NADP+ + CoA (R10104, EC 1.2.1.84). Catalysed by alcohol-forming fatty acyl-CoA reductase: 107263668, 107263669, 107263670, 107263730, 107263756, 107263769, 107263779, 107265547, 107265827, 107269082, 107269093, 107269094, 107270724, 107270992, 107270999, 107271009, 107271016, FAR1 (107271199), 107271209.
* (S)-3-Hydroxybutanoyl-CoA <=> Crotonoyl-CoA. (S)-3-Hydroxybutanoyl-CoA <=> Crotonoyl-CoA + H2O (R03026, EC 4.2.1.17). Catalysed by enoyl-CoA hydratase: Echs1 (107273840); enoyl-CoA hydratase / long-chain 3-hydroxyacyl-CoA dehydrogenase: Mtpalpha (107272281).
* (S)-2-Methylbutanoyl-CoA <=> 2-Methylbut-2-enoyl-CoA. (S)-2-Methylbutanoyl-CoA + Acceptor <=> 2-Methylbut-2-enoyl-CoA + Reduced acceptor (R03172, EC 1.3.8.1, 1.3.8.5, 1.3.8.7). Catalysed by butyryl-CoA dehydrogenase: Arc42; acyl-CoA dehydrogenase: Mcad; short-chain 2-methylacyl-CoA dehydrogenase: 107266330.
* Links (S)-2-Methylbutanoyl-CoA and CoA. (S)-2-Methylbutanoyl-CoA + Enzyme N6-(dihydrolipoyl)lysine <=> CoA + [Dihydrolipoyllysine-residue (2-methylpropanoyl)transferase] S-(2-methylbutanoyl)dihydrolipoyllysine (R03174, EC 2.3.1.168). Catalysed by 2-oxoisovalerate dehydrogenase E2 component (dihydrolipoyl transacylase): Dbct (107271342).
* (2E,6E)-Farnesol <=> 2-trans,6-trans-Farnesal. (2E,6E)-Farnesol + NADP+ <=> 2-trans,6-trans-Farnesal + NADPH + H+ (R03264, EC 1.1.1.216). Catalysed by NADP+-dependent farnesol dehydrogenase: 107263265, 107266626, 107269646, 107270273, 112493608.
* 5-Phosphoribosylamine <=> 5'-Phosphoribosylglycinamide. ATP + 5-Phosphoribosylamine + Glycine <=> ADP + Orthophosphate + 5'-Phosphoribosylglycinamide (R04144, EC 6.3.4.13). Catalysed by phosphoribosylamine--glycine ligase / phosphoribosylglycinamide formyltransferase / phosphoribosylformylglycinamidine cyclo-ligase: Gart (107268763).
* 5'-Phosphoribosylglycinamide <=> 5'-Phosphoribosyl-N-formylglycinamide. 10-Formyltetrahydrofolate + 5'-Phosphoribosylglycinamide <=> Tetrahydrofolate + 5'-Phosphoribosyl-N-formylglycinamide (R04325, EC 2.1.2.2). Catalysed by phosphoribosylamine--glycine ligase / phosphoribosylglycinamide formyltransferase / phosphoribosylformylglycinamidine cyclo-ligase: Gart.
* 5'-Phosphoribosyl-N-formylglycinamide <=> 2-(Formamido)-N1-(5'-phosphoribosyl)acetamidine. ATP + 5'-Phosphoribosyl-N-formylglycinamide + L-Glutamine + H2O <=> ADP + Orthophosphate + 2-(Formamido)-N1-(5'-phosphoribosyl)acetamidine + L-Glutamate (R04463, EC 6.3.5.3). Catalysed by phosphoribosylformylglycinamidine synthase: Pfas (107271844).
* 2-(Formamido)-N1-(5'-phosphoribosyl)acetamidine <=> Aminoimidazole ribotide. ATP + 2-(Formamido)-N1-(5'-phosphoribosyl)acetamidine <=> ADP + Orthophosphate + Aminoimidazole ribotide (R04208, EC 6.3.3.1). Catalysed by phosphoribosylamine--glycine ligase / phosphoribosylglycinamide formyltransferase / phosphoribosylformylglycinamidine cyclo-ligase: Gart.
* 1-(5-Phospho-D-ribosyl)-5-amino-4-imidazolecarboxylate <=> Aminoimidazole ribotide. 1-(5-Phospho-D-ribosyl)-5-amino-4-imidazolecarboxylate <=> Aminoimidazole ribotide + CO2 (R04209, EC 4.1.1.21). Catalysed by phosphoribosylaminoimidazole carboxylase / phosphoribosylaminoimidazole-succinocarboxamide synthase: Paics (107270852).
* 1-(5-Phospho-D-ribosyl)-5-amino-4-imidazolecarboxylate <=> 1-(5'-Phosphoribosyl)-5-amino-4-(N-succinocarboxamide)-imidazole. ATP + 1-(5-Phospho-D-ribosyl)-5-amino-4-imidazolecarboxylate + L-Aspartate <=> ADP + Orthophosphate + 1-(5'-Phosphoribosyl)-5-amino-4-(N-succinocarboxamide)-imidazole (R04591, EC 6.3.2.6). Catalysed by phosphoribosylaminoimidazole carboxylase / phosphoribosylaminoimidazole-succinocarboxamide synthase: Paics.
* 1-(5'-Phosphoribosyl)-5-amino-4-(N-succinocarboxamide)-imidazole <=> 1-(5'-Phosphoribosyl)-5-amino-4-imidazolecarboxamide. 1-(5'-Phosphoribosyl)-5-amino-4-(N-succinocarboxamide)-imidazole <=> Fumarate + 1-(5'-Phosphoribosyl)-5-amino-4-imidazolecarboxamide (R04559, EC 4.3.2.2). Catalysed by adenylosuccinate lyase: Adsl (107271472).
* 1-(5'-Phosphoribosyl)-5-amino-4-imidazolecarboxamide <=> 1-(5'-Phosphoribosyl)-5-formamido-4-imidazolecarboxamide. 10-Formyltetrahydrofolate + 1-(5'-Phosphoribosyl)-5-amino-4-imidazolecarboxamide <=> Tetrahydrofolate + 1-(5'-Phosphoribosyl)-5-formamido-4-imidazolecarboxamide (R04560, EC 2.1.2.3). Catalysed by phosphoribosylaminoimidazolecarboxamide formyltransferase / IMP cyclohydrolase: 107272868.
* (2S,3S)-3-Hydroxy-2-methylbutanoyl-CoA <=> 2-Methylacetoacetyl-CoA. (2S,3S)-3-Hydroxy-2-methylbutanoyl-CoA + NAD+ <=> 2-Methylacetoacetyl-CoA + NADH + H+ (R04203, EC 1.1.1.178, 1.1.1.35). Catalysed by 3-hydroxyacyl-CoA dehydrogenase / 3-hydroxy-2-methylbutyryl-CoA dehydrogenase: scu (107263357).
* (2S,3S)-3-Hydroxy-2-methylbutanoyl-CoA <=> 2-Methylbut-2-enoyl-CoA. (2S,3S)-3-Hydroxy-2-methylbutanoyl-CoA <=> 2-Methylbut-2-enoyl-CoA + H2O (R04204, EC 4.2.1.17). Catalysed by enoyl-CoA hydratase: Echs1; enoyl-CoA hydratase / long-chain 3-hydroxyacyl-CoA dehydrogenase: Mtpalpha.
* 1,7-Dimethylxanthine <=> 1,7-Dimethyluric acid. 1,7-Dimethylxanthine + Oxygen + H2O <=> 1,7-Dimethyluric acid + Hydrogen peroxide (R07977, EC 1.17.3.2). Catalysed by xanthine dehydrogenase/oxidase: 107269143, ry (107270342).
* alpha-D-Glucose <=> alpha-D-Glucose 6-phosphate. alpha-D-Glucose + ADP <=> alpha-D-Glucose 6-phosphate + AMP (R09085, EC 2.7.1.147). Catalysed by ADP-dependent glucokinase: 107264328.
* Very-long-chain (3R)-3-hydroxyacyl-CoA <=> Very-long-chain 3-oxoacyl-CoA. Very-long-chain (3R)-3-hydroxyacyl-CoA + NADP+ <=> Very-long-chain 3-oxoacyl-CoA + NADPH + H+ (R10826, EC 1.1.1.330). Catalysed by 17beta-estradiol 17-dehydrogenase / very-long-chain 3-oxoacyl-CoA reductase: 107264404, 107273221.
* Very-long-chain (3R)-3-hydroxyacyl-CoA <=> Very-long-chain trans-2,3-dehydroacyl-CoA. Very-long-chain (3R)-3-hydroxyacyl-CoA <=> Very-long-chain trans-2,3-dehydroacyl-CoA + H2O (R10827, EC 4.2.1.134). Catalysed by very-long-chain (3R)-3-hydroxyacyl-CoA dehydratase: Hacd1 (107263280), Hacd2 (107270713).
* Very-long-chain trans-2,3-dehydroacyl-CoA <=> Very-long-chain acyl-CoA. Very-long-chain acyl-CoA + NADP+ <=> Very-long-chain trans-2,3-dehydroacyl-CoA + NADPH + H+ (R10828, EC 1.3.1.93). Catalysed by very-long-chain enoyl-CoA reductase: Sc2 (107269001).
* UDP-glucose <=> D-Glucose 1-phosphate. UTP + D-Glucose 1-phosphate <=> Diphosphate + UDP-glucose (R00289, EC 2.7.7.9). Catalysed by UTP--glucose-1-phosphate uridylyltransferase: UGP (107269099).
* UDP-glucose <=> Amylose. UDP-glucose + Amylose <=> UDP + Amylose (R00292, EC 2.4.1.11). Catalysed by glycogen synthase: GlyS (107271284).
* D-Fructose <=> D-Fructose 6-phosphate. ATP + D-Fructose <=> ADP + D-Fructose 6-phosphate (R00760, EC 2.7.1.1). Catalysed by hexokinase: Hex-A, 107265122.
* Sucrose <=> D-Fructose. Sucrose + H2O <=> D-Fructose + D-Glucose (R00801, EC 3.2.1.20). Catalysed by alpha-glucosidase: 107264438, 107266016, 107268502, 107270112, 107270113, 107270114, 107273533, 107273534, 107273536, 107274583; lysosomal alpha-glucosidase: 107264133, 107273209.
* UDP-glucose <=> alpha,alpha'-Trehalose 6-phosphate. UDP-glucose + alpha-D-Glucose 6-phosphate <=> UDP + alpha,alpha'-Trehalose 6-phosphate (R02737, EC 2.4.1.15). Catalysed by trehalose 6-phosphate synthase/phosphatase: Tps1 (107264760).
* alpha,alpha'-Trehalose 6-phosphate <=> alpha,alpha-Trehalose. alpha,alpha'-Trehalose 6-phosphate + H2O <=> alpha,alpha-Trehalose + Orthophosphate (R02778, EC 3.1.3.12). Catalysed by trehalose 6-phosphate synthase/phosphatase: Tps1.
* (S)-3-Methyl-2-oxopentanoic acid + Enzyme N6-(lipoyl)lysine <=> [Dihydrolipoyllysine-residue (2-methylpropanoyl)transferase] S-(2-methylbutanoyl)dihydrolipoyllysine + CO2 (R04225, EC 1.2.4.4). Catalysed by 2-oxoisovalerate dehydrogenase E1 component subunit alpha: BckdhA (107262906); 2-oxoisovalerate dehydrogenase E1 component subunit beta: BckdhB (107273914).
* Enzyme N6-(dihydrolipoyl)lysine + NAD+ <=> Enzyme N6-(lipoyl)lysine + NADH + H+ (R07618, EC 1.8.1.4). Catalysed by dihydrolipoyl dehydrogenase: 107273817.

Other genes on the map:
* 107267078: putative inositol monophosphatase 3 [K15759; EC 3.1.3.7]

Modules complete in this genome:
* C10-C20 isoprenoid biosynthesis, non-plant eukaryotes (M00367)
* Heme biosynthesis, animals and fungi, glycine => heme (M00868)
